Gut microbiome atlas model msp_0387: Pantothenate and CoA biosynthesis
Organism: Firmicutes bacterium CAG:882 (metagenomic species pangenome msp_0387)
11 reactions.
The model file names no subsystems; reactions are grouped by the subsystem or pathway that their identifiers have in BiGG, VMH, KEGG or MetaCyc, so a group may be only a fragment of its pathway.

- 2 Pyruvate + H+ => CO2 + ALCTT in the cytosol. 2-Acetolactate pyruvate-lyase (carboxylating) (EC 2.2.1.6, 4.1.3.18), no gene assigned.
- NADPH + H+ + ALCTT => NADP + 2,3-Dihydroxy-isovalerate in the cytosol. 2,3-Dihydroxy-3-methylbutanoate:NADP+ oxidoreductase (isomerizing) (EC 1.1.1.86), no gene assigned.
- 2,3-Dihydroxy-isovalerate => H2O + 3-Methyl-2-oxobutanoate in the cytosol. 2,3-Dihydroxy-3-methylbutanoate hydro-lyase (EC 4.2.1.9), no gene assigned.
- ATP + Pantetheine => ADP + Phosphopantetheine in the cytosol. ATP:pantothenate 4'-phosphotransferase (EC 2.7.1.33, 2.7.1.34), no gene assigned.
- ATP + Phosphopantetheine <=> PPi + Dephospho-CoA in the cytosol. ATP:pantetheine-4'-phosphate adenylyltransferase (EC 2.7.7.3), no gene assigned.
- ATP + Dephospho-CoA => ADP + CoA in the cytosol. ATP:dephospho-CoA 3'-phosphotransferase (EC 2.7.1.24), no gene assigned.
- H2O + Dephospho-CoA => AMP + Phosphopantetheine in the cytosol. Dephospho-CoA nucleotidohydrolase (EC 3.6.1.9), no gene assigned.
- ATP + N-Pantothenoylcysteine <=> ADP + (R)-4'-Phosphopantothenoyl-L-cysteine in the cytosol. ATP:pantothenate 4'-phosphotransferase (EC 2.7.1.33), no gene assigned.
- H+ + (R)-4'-Phosphopantothenoyl-L-cysteine => CO2 + Phosphopantetheine in the cytosol. N-[(R)-4'-Phosphopantothenoyl]-L-cysteine carboxy-lyase (EC 4.1.1.36), no gene assigned.
- CoA + apo-ACP => Adenosine 3-5-bisphosphate + ACP in the cytosol. CoA:apo-[acyl-carrier-protein] pantetheinephosphotransferase (EC 2.7.8.7), no gene assigned.
- ATP + PAN => ADP + 4-phosphopantothenate in the cytosol. ATP:pantothenate 4'-phosphotransferase (EC 2.7.1.33), no gene assigned.